Glycosaminoglycan degradation in an organism that the file does not name
Subsystem of halo_metacyc_kegg (Halo-GEM), a genome-scale metabolic model of an organism that the file does not name. It holds 3 reactions and 1 gene.

reaction | equation | compartment | EC | gene rule | PMID
R07809_c | G13074 + H2O ⇌ N-Acetyl-D-glucosamine + G01391 | system | 3.2.1.52 | TD01GL001680 | -
R10831 | G00711 + H2O ⇌ N-Acetyl-D-glucosamine + G10008 | system | 3.2.1.52 | TD01GL001680 | -
R07810_c | G13073 + H2O ⇌ N-acetyl-D-glucosamine 6-sulfate + G01391 | system | 3.2.1.52 | TD01GL001680 | -